# De Novo Triacylglycerol Biosynthesis TG(i-21:0/19:0/a-15:0) (SMP0040954, PW041858)

Organism: Homo sapiens
Category: Metabolite Pathway / Metabolic

## Description
A triglyceride (TG, triacylglycerol, TAG, or triacylglyceride) is an ester derived from glycerol and three fatty acids. Triglycerides are the main constituents of body fat in humans and other animals, as well as vegetable fat. They are also present in the blood to enable the bidirectional transference of adipose fat and blood glucose from the liver, and are a major component of human skin oils. (Wikipedia) De novo biosynthesis of triglycerides is also known as the phosphatidic acid pathway, and it is mainly associated with the liver and adipose tissue. All membrane-localized enzymes are coloured dark green in the image. First, dihydroxyacetone phosphate (or glycerone phosphate) from glycolysis is used by the cytosolic enzyme glycerol-3-phosphate dehydrogenase [NAD(+)] to synthesize sn-glycerol 3-phosphate. Second, the mitochondrial outer membrane enzyme glycerol-3-phosphate acyltransferase esterifies an acyl-group to the sn-1 position of sn-glycerol 3-phosphate to form 1-acyl-sn-glycerol 3-phosphate (lysophosphatidic acid or LPA). The next three steps are localized to the endoplasmic reticulum membrane. The enzyme 1-acyl-sn-glycerol-3-phosphate acyltransferase converts LPA into phosphatidic acid (1,2-diacyl-sn-glycerol 3-phosphate) by esterifying an acyl-group to the sn-2 position of the glycerol backbone. Next, magnesium-dependent phosphatidate phosphatase catalyzes the conversion of phosphatidic acid into diacylglycerol. Last, the enzyme diacylglycerol O-acyltransferase synthesizes triacylglycerol from diacylglycerol and a fatty acyl-CoA.

## Proteins
Glycerol-3-phosphate acyltransferase 1, mitochondrial (GPAM, Q9HCL2); Glycerol-3-phosphate dehydrogenase [NAD(+)], cytoplasmic (GPD1, P21695); 1-acyl-sn-glycerol-3-phosphate acyltransferase alpha (AGPAT1, Q99943); Diacylglycerol O-acyltransferase 1 (DGAT1, O75907); Phosphatidate phosphatase LPIN1 (LPIN1, Q14693)

## Metabolites
Anteisopentadecanoyl-CoA; Coenzyme A; DG(i-21:0/19:0/0:0); Dihydroxyacetone phosphate; Glycerol 3-phosphate; Hydrogen Ion; Isoheneicosanoyl-CoA; LPA(i-21:0/0:0); NAD; NADH; Nonadecanoyl-CoA; PA(i-21:0/19:0); Phosphate; TG(i-21:0/19:0/a-15:0); Water

## Steps
1. NADH + Dihydroxyacetone phosphate + Hydrogen Ion => NAD + Glycerol 3-phosphate; catalyst: Glycerol-3-phosphate dehydrogenase [NAD(+)], cytoplasmic (GPD1)
2. Isoheneicosanoyl-CoA + Glycerol 3-phosphate => Coenzyme A + LPA(i-21:0/0:0); catalyst: Glycerol-3-phosphate acyltransferase 1, mitochondrial (GPAM)
3. Nonadecanoyl-CoA + LPA(i-21:0/0:0) => Coenzyme A + PA(i-21:0/19:0); catalyst: 1-acyl-sn-glycerol-3-phosphate acyltransferase alpha (AGPAT1)
4. PA(i-21:0/19:0) + Water => DG(i-21:0/19:0/0:0) + Phosphate; catalyst: Phosphatidate phosphatase LPIN1 (LPIN1)
5. Anteisopentadecanoyl-CoA + DG(i-21:0/19:0/0:0) => Coenzyme A + TG(i-21:0/19:0/a-15:0); catalyst: Diacylglycerol O-acyltransferase 1 (DGAT1)

## Linked pathways
Glycolysis via Dihydroxyacetone phosphate

## References
PMID 18238778, PMID 21873652, PMID 16214399, PMID 8944226, PMID 24549054, PMID 7772607, PMID 14702039, PMID 17974005